Biosynthesis of nucleotide sugars - Pseudalgibacter alginicilyticus
KEGG pathway ahz01250
Organism: Pseudalgibacter alginicilyticus (Prokaryotes > Bacteria > Bacteroidota > Pseudalgibacter)
Projected from a reference pathway through KEGG orthologs, so not all of it need apply to this organism.
Class: Pathway map

## CMP-KDO biosynthesis, ribulose-5P => CMP-KDO (module M00063, complete in this genome)
1. D-Ribulose 5-phosphate => D-Arabinose 5-phosphate. D-Arabinose 5-phosphate <=> D-Ribulose 5-phosphate (R01530, EC 5.3.1.13). Catalysed by arabinose-5-phosphate isomerase: APS56_05180.
2. D-Arabinose 5-phosphate => 3-Deoxy-D-manno-octulosonate 8-phosphate. 3-Deoxy-D-manno-octulosonate 8-phosphate + Orthophosphate <=> Phosphoenolpyruvate + D-Arabinose 5-phosphate + H2O (R03254, EC 2.5.1.55). Catalysed by 2-dehydro-3-deoxyphosphooctonate aldolase (KDO 8-P synthase): APS56_05795.
3. 3-Deoxy-D-manno-octulosonate 8-phosphate => 3-Deoxy-D-manno-octulosonate. 3-Deoxy-D-manno-octulosonate 8-phosphate + H2O <=> 3-Deoxy-D-manno-octulosonate + Orthophosphate (R03350, EC 3.1.3.45). Catalysed by 3-deoxy-D-manno-octulosonate 8-phosphate phosphatase (KDO 8-P phosphatase): APS56_16105.
4. 3-Deoxy-D-manno-octulosonate => CMP-3-deoxy-D-manno-octulosonate. CTP + 3-Deoxy-D-manno-octulosonate <=> Diphosphate + CMP-3-deoxy-D-manno-octulosonate (R03351, EC 2.7.7.38). Catalysed by 3-deoxy-manno-octulosonate cytidylyltransferase (CMP-KDO synthetase): APS56_01800.

## dTDP-L-Rha biosynthesis, Glc-1P => dTDP-L-Rha (module M00793, complete in this genome)
1. D-Glucose 1-phosphate => dTDP-glucose. dTTP + D-Glucose 1-phosphate <=> Diphosphate + dTDP-glucose (R02328, EC 2.7.7.24). Catalysed by glucose-1-phosphate thymidylyltransferase: APS56_10640, APS56_10825.
2. dTDP-glucose => dTDP-4-oxo-6-deoxy-D-glucose. dTDP-glucose <=> dTDP-4-oxo-6-deoxy-D-glucose + H2O (R06513, EC 4.2.1.46). Catalysed by dTDP-glucose 4,6-dehydratase: APS56_10750, APS56_10830.
3. dTDP-4-oxo-6-deoxy-D-glucose <=> dTDP-4-dehydro-beta-L-rhamnose (R06514, EC 5.1.3.13). Catalysed by dTDP-4-dehydrorhamnose 3,5-epimerase: APS56_10820.
4. dTDP-4-dehydro-beta-L-rhamnose => dTDP-L-rhamnose. dTDP-L-rhamnose + NADP+ <=> dTDP-4-dehydro-beta-L-rhamnose + NADPH + H+ (R02777, EC 1.1.1.133). Catalysed by dTDP-4-dehydrorhamnose reductase: APS56_10815.

## UDP-GalNAcA biosynthesis, UDP-GlcNAc => UDP-GalNAcA (module M01036, complete in this genome)
1. UDP-N-acetyl-alpha-D-glucosamine => UDP-N-acetyl-2-amino-2-deoxy-D-glucuronate. UDP-N-acetyl-alpha-D-glucosamine + 2 NAD+ + H2O <=> UDP-N-acetyl-2-amino-2-deoxy-D-glucuronate + 2 NADH + 2 H+ (R00421, EC 1.1.1.136). Catalysed by UDP-N-acetyl-D-glucosamine/UDP-N-acetyl-D-galactosamine dehydrogenase: APS56_02130.
2. UDP-N-acetyl-2-amino-2-deoxy-D-glucuronate <=> UDP-N-acetyl-D-galactosaminuronic acid (R08706, EC 5.1.3.45). Catalysed by UDP-N-acetylglucosamine/UDP-N-acetyl-alpha-D-glucosaminouronate 4-epimerase: APS56_02120.
3. From the substrate of step 1: UDP-N-acetyl-alpha-D-glucosamine <=> UDP-N-acetyl-D-galactosamine (R00418, EC 5.1.3.7). Catalysed by UDP-N-acetylglucosamine/UDP-N-acetyl-alpha-D-glucosaminouronate 4-epimerase: APS56_02120.
4. UDP-N-acetyl-D-galactosamine => UDP-N-acetyl-D-galactosaminuronic acid. UDP-N-acetyl-D-galactosamine + 2 NAD+ + H2O <=> UDP-N-acetyl-D-galactosaminuronic acid + 2 NADH + 2 H+ (R06894, EC 1.1.1.-). Catalysed by UDP-N-acetyl-D-glucosamine/UDP-N-acetyl-D-galactosamine dehydrogenase: APS56_02130.

## GDP-Man biosynthesis, Fru-6P => GDP-Man (module M01000, complete in this genome)
1. D-Fructose 6-phosphate <=> D-Mannose 6-phosphate. D-Mannose 6-phosphate <=> D-Fructose 6-phosphate (R00772, EC 5.3.1.8). Catalysed by mannose-6-phosphate isomerase: APS56_00560.
2. D-Mannose 6-phosphate <=> D-Mannose 1-phosphate (R01818, EC 5.4.2.8). Catalysed by phosphomannomutase: APS56_01585.
3. D-Mannose 1-phosphate => GDP-mannose. GTP + D-Mannose 1-phosphate <=> Diphosphate + GDP-mannose (R00885, EC 2.7.7.13). Catalysed by mannose-1-phosphate guanylyltransferase: APS56_06700.

## UDP-Gal biosynthesis, Gal => UDP-Gal (module M00554, complete in this genome)
1. alpha-D-Galactose => alpha-D-Galactose 1-phosphate. ATP + alpha-D-Galactose <=> ADP + alpha-D-Galactose 1-phosphate (R01092, EC 2.7.1.6). Catalysed by galactokinase: APS56_07910.
2. alpha-D-Galactose 1-phosphate => UDP-alpha-D-galactose. UDP-glucose + alpha-D-Galactose 1-phosphate <=> D-Glucose 1-phosphate + UDP-alpha-D-galactose (R00955, EC 2.7.7.12). Catalysed by UDPglucose--hexose-1-phosphate uridylyltransferase: APS56_07905.

## UDP-ManNAcA biosynthesis, UDP-GlcNAc => UDP-ManNAcA (module M01014, complete in this genome)
1. UDP-N-acetyl-alpha-D-glucosamine <=> UDP-N-acetyl-D-mannosamine (R00420, EC 5.1.3.14). Catalysed by UDP-N-acetylglucosamine 2-epimerase (non-hydrolysing): APS56_10810.
2. UDP-N-acetyl-D-mannosamine => UDP-N-acetyl-D-mannosaminouronate. UDP-N-acetyl-D-mannosamine + 2 NAD+ + H2O <=> UDP-N-acetyl-D-mannosaminouronate + 2 NADH + 2 H+ (R03317, EC 1.1.1.336). Catalysed by UDP-N-acetyl-D-mannosaminuronic acid dehydrogenase: APS56_10805.

## UDP-MurNAc biosynthesis, Fru-6P => UDP-MurNAc (module M00995, partly present)
1. D-Fructose 6-phosphate => D-Glucosamine 6-phosphate. L-Glutamine + D-Fructose 6-phosphate <=> L-Glutamate + D-Glucosamine 6-phosphate (R00768, EC 2.6.1.16). Catalysed by glutamine---fructose-6-phosphate transaminase (isomerizing): APS56_12040.
2. D-Glucosamine 6-phosphate => alpha-D-Glucosamine 1-phosphate. Reaction R02060. No gene is listed for this step.
3. alpha-D-Glucosamine 1-phosphate => N-Acetyl-alpha-D-glucosamine 1-phosphate. Reaction R05332. No gene is listed for this step.
4. N-Acetyl-alpha-D-glucosamine 1-phosphate => UDP-N-acetyl-alpha-D-glucosamine. Reaction R00416. No gene is listed for this step.
5. UDP-N-acetyl-alpha-D-glucosamine => UDP-N-acetyl-3-(1-carboxyvinyl)-D-glucosamine. Phosphoenolpyruvate + UDP-N-acetyl-alpha-D-glucosamine <=> UDP-N-acetyl-3-(1-carboxyvinyl)-D-glucosamine + Orthophosphate (R00660, EC 2.5.1.7). Catalysed by UDP-N-acetylglucosamine 1-carboxyvinyltransferase: APS56_15855.
6. UDP-N-acetyl-3-(1-carboxyvinyl)-D-glucosamine => UDP-N-acetylmuramate. UDP-N-acetylmuramate + NAD+ <=> UDP-N-acetyl-3-(1-carboxyvinyl)-D-glucosamine + NADH + H+ (R03191, EC 1.3.1.98). Catalysed by UDP-N-acetylmuramate dehydrogenase: APS56_14765. Alternatively: UDP-N-acetylmuramate + NADP+ <=> UDP-N-acetyl-3-(1-carboxyvinyl)-D-glucosamine + NADPH + H+ (R03192, EC 1.3.1.98). Catalysed by UDP-N-acetylmuramate dehydrogenase: APS56_14765.

## UDP-ManNAc3NAcA biosynthesis, UDP-GlcNAc => UDP-ManNAc3NAcA (module M01035, partly present)
1. UDP-N-acetyl-alpha-D-glucosamine => UDP-N-acetyl-2-amino-2-deoxy-D-glucuronate. Reaction R00421 (APS56_02130), as in step 1 of module M01036.
2. UDP-N-acetyl-2-amino-2-deoxy-D-glucuronate => UDP-2-acetamido-2-deoxy-alpha-D-ribo-hex-3-uluronate. UDP-N-acetyl-2-amino-2-deoxy-D-glucuronate + NAD+ <=> UDP-2-acetamido-2-deoxy-alpha-D-ribo-hex-3-uluronate + NADH + H+ (R10140, EC 1.1.1.335). Catalysed by UDP-N-acetyl-2-amino-2-deoxyglucuronate dehydrogenase: APS56_00715.
3. UDP-2-acetamido-2-deoxy-alpha-D-ribo-hex-3-uluronate => UDP-2-acetamido-3-amino-2,3-dideoxy-alpha-D-glucuronate. UDP-2-acetamido-2-deoxy-alpha-D-ribo-hex-3-uluronate + L-Glutamate <=> UDP-2-acetamido-3-amino-2,3-dideoxy-alpha-D-glucuronate + 2-Oxoglutarate (R10141, EC 2.6.1.98). Catalysed by UDP-2-acetamido-2-deoxy-ribo-hexuluronate aminotransferase: APS56_08900.
4. UDP-2-acetamido-3-amino-2,3-dideoxy-alpha-D-glucuronate => UDP-2,3-diacetamido-2,3-dideoxy-alpha-D-glucuronate. Reaction R10100. No gene is listed for this step.
5. UDP-2,3-diacetamido-2,3-dideoxy-alpha-D-glucuronate => UDP-2,3-diacetamido-2,3-dideoxy-alpha-D-mannuronate. Reaction R09600. No gene is listed for this step.

## CMP-Neu5Ac biosynthesis, bacteria, UDP-GlcNAc => CMP-Neu5Ac (module M00922, partly present)
1. UDP-N-acetyl-alpha-D-glucosamine => N-Acetyl-D-mannosamine. UDP-N-acetyl-alpha-D-glucosamine + H2O <=> N-Acetyl-D-mannosamine + UDP (R00414, EC 3.2.1.183). Catalysed by UDP-N-acetylglucosamine 2-epimerase (hydrolysing): APS56_05275.
2. N-Acetyl-D-mannosamine => N-Acetylneuraminate. N-Acetylneuraminate + Orthophosphate <=> N-Acetyl-D-mannosamine + Phosphoenolpyruvate + H2O (R01804, EC 2.5.1.56). Catalysed by N-acetylneuraminate synthase: APS56_05280.
3. N-Acetylneuraminate <=> CMP-N-acetylneuraminate. Reaction R01117. No gene is listed for this step.

## Further reactions
N-Acetyl-D-mannosamine 6-phosphate => N-Acetylneuraminate 9-phosphate. N-Acetylneuraminate 9-phosphate + Orthophosphate <=> N-Acetyl-D-mannosamine 6-phosphate + Phosphoenolpyruvate + H2O (R04435, EC 2.5.1.56). Catalysed by N-acetylneuraminate synthase: APS56_05280.
1,6-Anhydro-N-acetyl-beta-muramate => N-Acetylmuramic acid 6-phosphate. ATP + 1,6-Anhydro-N-acetyl-beta-muramate + H2O <=> ADP + N-Acetylmuramic acid 6-phosphate (R12755, EC 2.7.1.170). Catalysed by anhydro-N-acetylmuramic acid kinase: APS56_13775.
alpha-D-Glucose 6-phosphate => D-Glucose 1-phosphate. D-Glucose 1-phosphate <=> alpha-D-Glucose 6-phosphate (R00959, EC 5.4.2.2). Catalysed by phosphoglucomutase: APS56_15200.
UDP-glucose => UDP-glucuronate. UDP-glucose + H2O + 2 NAD+ <=> UDP-glucuronate + 2 NADH + 2 H+ (R00286, EC 1.1.1.22). Catalysed by UDPglucose 6-dehydrogenase: APS56_02125.
UDP-glucose <=> UDP-alpha-D-galactose (R00291, EC 5.1.3.2). Catalysed by UDP-glucose 4-epimerase: APS56_08895.
D-Glucose 1-phosphate => ADP-glucose. ATP + D-Glucose 1-phosphate <=> Diphosphate + ADP-glucose (R00948, EC 2.7.7.27). Catalysed by glucose-1-phosphate adenylyltransferase: glgC (APS56_11095).
alpha-D-Glucose 6-phosphate <=> D-Fructose 6-phosphate (R13199, EC 5.3.1.9). Catalysed by glucose-6-phosphate isomerase: pgi (APS56_12155).
D-Fructose => D-Fructose 6-phosphate. ATP + D-Fructose <=> ADP + D-Fructose 6-phosphate (R00760, EC 2.7.1.4). Catalysed by fructokinase: APS56_03480.

## Modules complete in this genome
CMP-KDO biosynthesis, ribulose-5P => CMP-KDO (M00063)
UDP-Gal biosynthesis, Gal => UDP-Gal (M00554)
dTDP-L-Rha biosynthesis, Glc-1P => dTDP-L-Rha (M00793)
UDP-GalNAcA biosynthesis, UDP-GlcNAc => UDP-GalNAcA (M01036)
UDP-ManNAcA biosynthesis, UDP-GlcNAc => UDP-ManNAcA (M01014)
GDP-Man biosynthesis, Fru-6P => GDP-Man (M01000)
